Pathway: Carbon metabolism - Methylophilus medardicus
KEGG pathway mmec01200
Organism: Methylophilus medardicus (Prokaryotes > Bacteria > Betaproteobacteria > Methylophilus)
Derived from the reference map by orthology, which does not show that the pathway is active here.
Only part of this genome's gene assignments is listed here.
Class: Pathway map

Carbon metabolism is the most basic aspect of life. This map presents an overall view of central carbon metabolism, where the number of carbons is shown for each compound denoted by a circle, excluding a cofactor (CoA, CoM, THF, or THMPT) that is replaced by an asterisk. The map contains carbon utilization pathways of glycolysis (map00010), pentose phosphate pathway (map00030), and citrate cycle (map00020), and six known carbon fixation pathways (map00710 and map00720) as well as some pathways of methane metabolism (map00680). The six carbon fixation pathways are: (1) reductive pentose phosphate cycle (Calvin cycle) in plants and cyanobacteria that perform oxygenic photosynthesis, (2) reductive citrate cycle in photosynthetic green sulfur bacteria and some chemolithoautotrophs, (3) 3-hydroxypropionate bi-cycle in photosynthetic green nonsulfur bacteria, two variants of 4-hydroxybutyrate pathways in Crenarchaeota called (4) hydroxypropionate-hydroxybutyrate cycle and (5) dicarboxylate-hydroxybutyrate cycle, and (6) reductive acetyl-CoA pathway in methanogenic bacteria.

## Pentose phosphate pathway, non-oxidative phase, fructose-6P => ribose-5P (module M00007, complete in this genome)
1. D-Fructose 6-phosphate + D-Glyceraldehyde 3-phosphate <=> D-Erythrose 4-phosphate + D-Xylulose 5-phosphate (R01067, EC 2.2.1.1). Catalysed by transketolase: tkt (FIU01_10525).
2. D-Erythrose 4-phosphate + D-Fructose 6-phosphate <=> Sedoheptulose 7-phosphate + D-Glyceraldehyde 3-phosphate. Sedoheptulose 7-phosphate + D-Glyceraldehyde 3-phosphate <=> D-Erythrose 4-phosphate + D-Fructose 6-phosphate (R08575, EC 2.2.1.2). Catalysed by transaldolase: tal (FIU01_05880).
3. Sedoheptulose 7-phosphate + D-Glyceraldehyde 3-phosphate <=> D-Ribose 5-phosphate + D-Xylulose 5-phosphate (R01641, EC 2.2.1.1). Catalysed by transketolase: tkt.
4. D-Xylulose 5-phosphate <=> D-Ribulose 5-phosphate. Reaction R01529.
5. D-Ribulose 5-phosphate <=> D-Ribose 5-phosphate. D-Ribose 5-phosphate <=> D-Ribulose 5-phosphate (R01056, EC 5.3.1.6). Catalysed by ribose 5-phosphate isomerase A: rpiA (FIU01_07965), rpiA (FIU01_11755).

## Citrate cycle, first carbon oxidation, oxaloacetate => 2-oxoglutarate (module M00010, complete in this genome)
1. Oxaloacetate + Acetyl-CoA <=> Citrate. Citrate + CoA <=> Acetyl-CoA + H2O + Oxaloacetate (R00351, EC 2.3.3.1, 2.3.3.5). Catalysed by citrate synthase: gltA (FIU01_11490); 2-methylcitrate synthase: prpC (FIU01_07485).
2. Citrate => Isocitrate. Citrate <=> cis-Aconitate + H2O (R01325, EC 4.2.1.3). Catalysed by aconitate hydratase 2 / 2-methylisocitrate dehydratase: acnB (FIU01_07405). Then: Isocitrate <=> cis-Aconitate + H2O (R01900, EC 4.2.1.3). Catalysed by aconitate hydratase 2 / 2-methylisocitrate dehydratase: acnB. Alternatively: Citrate <=> Isocitrate (R01324, EC 4.2.1.3). Catalysed by aconitate hydratase 2 / 2-methylisocitrate dehydratase: acnB.
3. Isocitrate => 2-Oxoglutarate. Isocitrate + NADP+ <=> Oxalosuccinate + NADPH + H+ (R01899, EC 1.1.1.42). Catalysed by isocitrate dehydrogenase: FIU01_08315. Then: Oxalosuccinate <=> 2-Oxoglutarate + CO2 (R00268, EC 1.1.1.42). Catalysed by isocitrate dehydrogenase: FIU01_08315. Alternatively: Isocitrate + NADP+ <=> 2-Oxoglutarate + CO2 + NADPH + H+ (R00267, EC 1.1.1.42). Catalysed by isocitrate dehydrogenase: FIU01_08315.

## Cysteine biosynthesis, serine => cysteine (module M00021, complete in this genome)
1. L-Serine => O-Acetyl-L-serine. L-Serine + Acetyl-CoA <=> O-Acetyl-L-serine + CoA (R00586, EC 2.3.1.30). Catalysed by serine O-acetyltransferase: cysE (FIU01_07630).
2. O-Acetyl-L-serine + Hydrogen sulfide => L-Cysteine. O-Acetyl-L-serine + Hydrogen sulfide <=> L-Cysteine + Acetate (R00897, EC 2.5.1.47). Catalysed by cysteine synthase: cysK (FIU01_07770).

## Entner-Doudoroff pathway, glucose-6P => glyceraldehyde-3P + pyruvate (module M00008, complete in this genome)
1. beta-D-Glucose 6-phosphate => D-Glucono-1,5-lactone 6-phosphate. Reaction R02736.
2. D-Glucono-1,5-lactone 6-phosphate => 6-Phospho-D-gluconate. D-Glucono-1,5-lactone 6-phosphate + H2O <=> 6-Phospho-D-gluconate (R02035, EC 3.1.1.31). Catalysed by 6-phosphogluconolactonase: pgl (FIU01_04865).
3. 6-Phospho-D-gluconate => 2-Dehydro-3-deoxy-6-phospho-D-gluconate. Reaction R02036.
4. 2-Dehydro-3-deoxy-6-phospho-D-gluconate <=> D-Glyceraldehyde 3-phosphate + Pyruvate (R05605, EC 4.1.2.14). Catalysed by 2-dehydro-3-deoxyphosphogluconate aldolase / (4S)-4-hydroxy-2-oxoglutarate aldolase: eda (FIU01_08265).

## Pentose phosphate pathway (Pentose phosphate cycle) (module M00004, partly present)
1. beta-D-Glucose 6-phosphate => D-Glucono-1,5-lactone 6-phosphate. Reaction R02736 or R10907.
2. D-Glucono-1,5-lactone 6-phosphate => 6-Phospho-D-gluconate. Reaction R02035 (pgl), as in step 2 of module M00008.
3. 6-Phospho-D-gluconate => D-Ribulose 5-phosphate. 6-Phospho-D-gluconate + NADP+ <=> D-Ribulose 5-phosphate + CO2 + NADPH + H+ (R01528, EC 1.1.1.44). Catalysed by 6-phosphogluconate dehydrogenase: gnd (FIU01_04860), gndA (FIU01_11565). Alternatively: 6-Phospho-D-gluconate + NAD+ <=> D-Ribulose 5-phosphate + CO2 + NADH + H+ (R10221, EC 1.1.1.343). Catalysed by 6-phosphogluconate dehydrogenase: gnd, gndA.
4. D-Ribulose 5-phosphate <=> D-Xylulose 5-phosphate. Reaction R01529.
5. From the product of step 3: D-Ribulose 5-phosphate <=> D-Ribose 5-phosphate. Reaction R01056 (rpiA), as in step 5 of module M00007.
6. D-Ribose 5-phosphate + D-Xylulose 5-phosphate <=> Sedoheptulose 7-phosphate + D-Glyceraldehyde 3-phosphate. Reaction R01641 (tkt), as in step 3 of module M00007.
7. Sedoheptulose 7-phosphate + D-Glyceraldehyde 3-phosphate <=> D-Erythrose 4-phosphate + D-Fructose 6-phosphate. Reaction R08575 (tal), as in step 2 of module M00007.
8. D-Erythrose 4-phosphate + D-Xylulose 5-phosphate <=> D-Fructose 6-phosphate + D-Glyceraldehyde 3-phosphate. Reaction R01067 (tkt), as in step 1 of module M00007.
9. D-Fructose 6-phosphate <=> alpha-D-Glucose 6-phosphate. Reaction R13199.
10. alpha-D-Glucose 6-phosphate => beta-D-Glucose 6-phosphate. Reaction R02739.

## Citrate cycle (TCA cycle, Krebs cycle) (module M00009, partly present)
1. Acetyl-CoA + Oxaloacetate <=> Citrate. Reaction R00351 (gltA, prpC), as in step 1 of module M00010.
2. Citrate => Isocitrate. Reaction R01325 (acnB), as in step 2 of module M00010. Then: Reaction R01900 (acnB), as in step 2 of module M00010. Alternatively: Reaction R01324 (acnB), as in step 2 of module M00010.
3. Isocitrate => 2-Oxoglutarate. Reaction R01899 (FIU01_08315), as in step 3 of module M00010. Then: Reaction R00268 (FIU01_08315), as in step 3 of module M00010. Alternatively: Reaction R00267 (FIU01_08315), as in step 3 of module M00010.
4. 2-Oxoglutarate + Enzyme N6-(lipoyl)lysine => [Dihydrolipoyllysine-residue succinyltransferase] S-succinyldihydrolipoyllysine. Reaction R00621 then R03316 or R01700.
5. [Dihydrolipoyllysine-residue succinyltransferase] S-succinyldihydrolipoyllysine => Succinyl-CoA + Enzyme N6-(dihydrolipoyl)lysine. Reaction R02570.
6. Enzyme N6-(dihydrolipoyl)lysine => Enzyme N6-(lipoyl)lysine. Enzyme N6-(dihydrolipoyl)lysine + NAD+ <=> Enzyme N6-(lipoyl)lysine + NADH + H+ (R07618, EC 1.8.1.4). Catalysed by dihydrolipoyl dehydrogenase: lpdA (FIU01_08075).
7. Succinyl-CoA <=> Succinate. ATP + Succinate + CoA <=> ADP + Orthophosphate + Succinyl-CoA (R00405, EC 6.2.1.5). Catalysed by succinyl-CoA synthetase alpha subunit: sucD (FIU01_03515); succinyl-CoA synthetase beta subunit: sucC (FIU01_03520).
8. Succinate <=> Fumarate. Quinone + Succinate <=> Hydroquinone + Fumarate (R02164, EC 1.3.5.1). Catalysed by succinate dehydrogenase flavoprotein subunit: sdhA (FIU01_07440); succinate dehydrogenase cytochrome b subunit: sdhC (FIU01_07450); succinate dehydrogenase membrane anchor subunit: sdhD (FIU01_07445).
9. Fumarate <=> (S)-Malate. (S)-Malate <=> Fumarate + H2O (R01082, EC 4.2.1.2). Catalysed by fumarate hydratase, class I: FIU01_07415.
10. (S)-Malate => Oxaloacetate. (S)-Malate + Quinone <=> Oxaloacetate + Hydroquinone (R00361, EC 1.1.5.4). Catalysed by malate dehydrogenase (quinone): mqo (FIU01_06790).

## Further reactions
* Acetyl-CoA => Malonyl-CoA. ATP + Acetyl-CoA + HCO3- <=> ADP + Orthophosphate + Malonyl-CoA (R00742, EC 6.4.1.2). Catalysed by acetyl-CoA carboxylase, biotin carboxylase subunit: accC (FIU01_11965); acetyl-CoA carboxylase carboxyl transferase subunit alpha: FIU01_05805; acetyl-CoA carboxylase carboxyl transferase subunit beta: FIU01_06690.
* L-erythro-3-Methylmalyl-CoA <=> 2-Methylfumaryl-CoA. L-erythro-3-Methylmalyl-CoA <=> 2-Methylfumaryl-CoA + H2O (R05076, EC 4.2.1.148). Catalysed by 2-methylfumaryl-CoA hydratase: FIU01_07470.
* 3-Phospho-D-glyceroyl phosphate <=> D-Glyceraldehyde 3-phosphate. D-Glyceraldehyde 3-phosphate + Orthophosphate + NAD+ <=> 3-Phospho-D-glyceroyl phosphate + NADH + H+ (R01061, EC 1.2.1.12). Catalysed by glyceraldehyde 3-phosphate dehydrogenase (phosphorylating): gap (FIU01_02265), gap (FIU01_02280).
* D-Glyceraldehyde 3-phosphate <=> Glycerone phosphate (R01015, EC 5.3.1.1). Catalysed by triosephosphate isomerase (TIM): FIU01_09375.
* Pyruvate => Oxaloacetate. ATP + Pyruvate + HCO3- <=> ADP + Orthophosphate + Oxaloacetate (R00344, EC 6.4.1.1). Catalysed by pyruvate carboxylase subunit B: oadA (FIU01_05740).
* alpha-D-Glucose => alpha-D-Glucose 6-phosphate. ATP + alpha-D-Glucose <=> ADP + alpha-D-Glucose 6-phosphate (R01786, EC 2.7.1.2). Catalysed by glucokinase: FIU01_05685.
* Hydrogen peroxide => Oxygen. 2 Hydrogen peroxide <=> Oxygen + 2 H2O (R00009, EC 1.11.1.6). Catalysed by catalase: FIU01_00285.
* Glycine => Ammonia. Glycine + Tetrahydrofolate + NAD+ <=> 5,10-Methylenetetrahydrofolate + Ammonia + CO2 + NADH + H+ (R01221, EC 1.4.1.27). Catalysed by dihydrolipoyl dehydrogenase: lpdA.
* Formylmethanofuran => 5-Formyl-5,6,7,8-tetrahydromethanopterin. Formylmethanofuran + 5,6,7,8-Tetrahydromethanopterin <=> Methanofuran + 5-Formyl-5,6,7,8-tetrahydromethanopterin (R03390, EC 2.3.1.101). Catalysed by formylmethanofuran--tetrahydromethanopterin N-formyltransferase: fhcD (FIU01_05425).
* 5-Formyl-5,6,7,8-tetrahydromethanopterin <=> 5,10-Methenyltetrahydromethanopterin. 5,10-Methenyltetrahydromethanopterin + H2O <=> 5-Formyl-5,6,7,8-tetrahydromethanopterin + H+ (R03464, EC 3.5.4.27). Catalysed by methenyltetrahydromethanopterin cyclohydrolase: FIU01_06580.
* Acetate => Acetyl-CoA. ATP + Acetate + CoA <=> AMP + Diphosphate + Acetyl-CoA (R00235, EC 6.2.1.1). Catalysed by acetyl-CoA synthetase: acs (FIU01_04480).
* 10-Formyltetrahydrofolate => 5,10-Methenyltetrahydrofolate. 5,10-Methenyltetrahydrofolate + H2O <=> 10-Formyltetrahydrofolate + H+ (R01655, EC 3.5.4.9). Catalysed by methylenetetrahydrofolate dehydrogenase (NADP+) / methenyltetrahydrofolate cyclohydrolase: folD (FIU01_00590).
* 5,10-Methenyltetrahydrofolate => 5,10-Methylenetetrahydrofolate. 5,10-Methylenetetrahydrofolate + NADP+ <=> 5,10-Methenyltetrahydrofolate + NADPH (R01220, EC 1.5.1.5). Catalysed by methylenetetrahydrofolate dehydrogenase (NADP+) / methenyltetrahydrofolate cyclohydrolase: folD.
* 5,10-Methylenetetrahydrofolate => 5-Methyltetrahydrofolate. 5-Methyltetrahydrofolate + NAD+ <=> 5,10-Methylenetetrahydrofolate + NADH + H+ (R07168, EC 1.5.1.54). Catalysed by methylenetetrahydrofolate reductase (NADH): metF (FIU01_01165).
* D-Ribulose 5-phosphate + Formaldehyde <=> D-arabino-Hex-3-ulose 6-phosphate (R05338, EC 4.1.2.43). Catalysed by 3-hexulose-6-phosphate synthase: hxlA (FIU01_01510), hxlA (FIU01_05885).
* Dihydrolipoylprotein => Lipoylprotein. Dihydrolipoylprotein + NAD+ <=> Lipoylprotein + NADH + H+ (R03815, EC 1.8.1.4). Catalysed by dihydrolipoyl dehydrogenase: lpdA.
* O-Phospho-L-serine => L-Serine. O-Phospho-L-serine + H2O <=> L-Serine + Orthophosphate (R00582, EC 3.1.3.3). Catalysed by phosphoserine phosphatase: serB (FIU01_03530).
* (Z)-But-2-ene-1,2,3-tricarboxylate <=> (2S,3R)-3-Hydroxybutane-1,2,3-tricarboxylate. (2S,3R)-3-Hydroxybutane-1,2,3-tricarboxylate <=> (Z)-But-2-ene-1,2,3-tricarboxylate + H2O (R04425, EC 4.2.1.99). Catalysed by aconitate hydratase 2 / 2-methylisocitrate dehydratase: acnB.
* Pyruvate => Acetyl-CoA. Pyruvate + CoA + NAD+ <=> Acetyl-CoA + CO2 + NADH + H+ (R00209, EC 1.2.1.104). Catalysed by pyruvate dehydrogenase E1 component: aceE (FIU01_08040); dihydrolipoyl dehydrogenase: lpdA; pyruvate dehydrogenase E2 component (dihydrolipoyllysine-residue acetyltransferase): aceF (FIU01_08045).
* 2-Oxoglutarate => Succinyl-CoA. 2-Oxoglutarate + CoA + NAD+ <=> Succinyl-CoA + CO2 + NADH + H+ (R08549, EC 1.2.1.105). Catalysed by dihydrolipoyl dehydrogenase: lpdA.
* L-Serine => Ammonia + Pyruvate. L-Serine <=> Pyruvate + Ammonia (R00220, EC 4.3.1.19). Catalysed by threonine dehydratase: ilvA (FIU01_11750).
* 5,10-Methylenetetrahydromethanopterin => 5,10-Methenyltetrahydromethanopterin. 5,10-Methylenetetrahydromethanopterin + NADP+ <=> 5,10-Methenyltetrahydromethanopterin + NADPH (R08059, EC 1.5.1.-). Catalysed by methylene-tetrahydromethanopterin dehydrogenase: FIU01_06590.
* Formaldehyde => 5,10-Methylenetetrahydromethanopterin. 5,6,7,8-Tetrahydromethanopterin + Formaldehyde <=> 5,10-Methylenetetrahydromethanopterin + H2O (R08058, EC 4.2.1.147). Catalysed by 5,6,7,8-tetrahydromethanopterin hydro-lyase: fae (FIU01_01230), fae (FIU01_06250), fae (FIU01_10530).

## Other genes on the map
* prpB (FIU01_07480): methylisocitrate lyase [K03417; EC 4.1.3.30]

## Modules complete in this genome
* Cysteine biosynthesis, serine => cysteine (M00021)
* Citrate cycle, first carbon oxidation, oxaloacetate => 2-oxoglutarate (M00010)
* Pentose phosphate pathway, non-oxidative phase, fructose-6P => ribose-5P (M00007)
* Entner-Doudoroff pathway, glucose-6P => glyceraldehyde-3P + pyruvate (M00008)
* Pentose phosphate pathway, archaea, fructose-6P => ribose-5P (M00580)
* Pyruvate oxidation, pyruvate => acetyl-CoA (M00307)
* Methylcitrate cycle (M00982)
